P2_A4 (Mvgnu/glyclact): Reactions with no subsystem
Organism: an organism or community that the file does not name
20 reactions and 16 genes.

1. Acyl-CoA dehydrogenase (decanoyl-CoA), EC 1.3.99.3
   Decanoyl-CoA (n-C10:0CoA) + NAD+ → Trans-Dec-2-enoyl-CoA + H+ + NADH  (cytosol)
   Genes: OOCKOHEF_02646

2. Acyl-CoA dehydrogenase (dodecanoyl-CoA)
   Dodecanoyl-CoA (n-C12:0CoA) + NAD+ → Trans-Dodec-2-enoyl-CoA + H+ + NADH  (cytosol)
   Genes: OOCKOHEF_02646

3. Phosphoadenylyl selenate reductase  thioredoxin
   3'-Phosphoadenylylselenate + Reduced thioredoxin → 2 H+ + Adenosine 3',5'-bisphosphate + Selenite + Oxidized thioredoxin  (cytosol)
   Genes: OOCKOHEF_02263 or OOCKOHEF_02857

4. AMP deaminase
   AMP + H2O → IMP + Ammonia  (cytosol)
   Genes: OOCKOHEF_03560

5. Flavodoxin reductase (NADPH), EC 1.19.1.1
   Flavodoxin (oxidized) - obsolete + H+ + NADPH → Flavodoxin (reduced) - obsolete + NADP+  (cytosol)
   Genes: OOCKOHEF_04025 or (OOCKOHEF_01047 and OOCKOHEF_03764) or (OOCKOHEF_03764 and OOCKOHEF_04025)

6. Fumarate reductase NADH
   Fumarate + H+ + NADH → NAD+ + Succinate  (cytosol)
   Genes: OOCKOHEF_00307

7. Glutaredoxin reductase, EC 1.8.4.2
   Glutaredoxin (oxidized) + 2 Reduced glutathione → Glutaredoxin (reduced) + Oxidized glutathione  (cytosol)
   Genes: OOCKOHEF_01344 or OOCKOHEF_01764 or OOCKOHEF_03188 or OOCKOHEF_03846

8. NADH peroxidase, EC 1.11.1.1
   Hydrogen peroxide + H+ + NADH → 2 H2O + NAD+  (cytosol)
   Genes: OOCKOHEF_02973 and OOCKOHEF_02974

9. Phosphonate hydrogenase (periplasm)
   H2O + Phosphonate → Hydrogen + Phosphate  (periplasm)
   Genes: OOCKOHEF_02725

10. Aromatic amino acid aminotransferase tyrosine
   4-Methyl-2-oxopentanoate + L-Tyrosine ⇌ 3-(4-Hydroxyphenyl)pyruvate + L-Leucine  (cytosol)
   Genes: OOCKOHEF_02009

11. Aromatic amino acid aminotransferase tyrosine
   (S)-3-Methyl-2-oxopentanoate + L-Tyrosine ⇌ 3-(4-Hydroxyphenyl)pyruvate + L-Isoleucine  (cytosol)
   Genes: OOCKOHEF_02009

12. Aromatic amino acid aminotransferase tyrosine
   Phenylpyruvate + L-Tyrosine ⇌ 3-(4-Hydroxyphenyl)pyruvate + L-Phenylalanine  (cytosol)
   Genes: OOCKOHEF_02009

13. Aromatic amino acid aminotransferase tyrosine
   Indolepyruvate + L-Tyrosine ⇌ 3-(4-Hydroxyphenyl)pyruvate + L-Tryptophan  (cytosol)
   Genes: OOCKOHEF_02009

14. Aromatic amino acid aminotransferase phenylalanine
   Indolepyruvate + L-Phenylalanine ⇌ Phenylpyruvate + L-Tryptophan  (cytosol)
   Genes: OOCKOHEF_02009

15. Aromatic amino acid aminotransferase phenylalanine
   4-Methyl-2-oxopentanoate + L-Phenylalanine ⇌ L-Leucine + Phenylpyruvate  (cytosol)
   Genes: OOCKOHEF_02009

16. Aromatic amino acid aminotransferase tryptophan
   4-Methyl-2-oxopentanoate + L-Tryptophan ⇌ Indolepyruvate + L-Leucine  (cytosol)
   Genes: OOCKOHEF_02009

17. Aromatic amino acid aminotransferase tryptophan
   (S)-3-Methyl-2-oxopentanoate + L-Tryptophan ⇌ L-Isoleucine + Indolepyruvate  (cytosol)
   Genes: OOCKOHEF_02009

18. Aromatic amino acid aminotransferase phenylalanine
   (S)-3-Methyl-2-oxopentanoate + L-Phenylalanine ⇌ L-Isoleucine + Phenylpyruvate  (cytosol)
   Genes: OOCKOHEF_02009

19. Biomass reaction
   0.000223 10-Formyltetrahydrofolate + 0.513689 L-Alanine + 0.000223 S-Adenosyl-L-methionine + 0.295792 L-Arginine + 0.241055 L-Asparagine + 0.241055 L-Aspartate + 54.1248 ATP + 0.005205 Calcium + 0.005205 Chloride + 0.000576 CoA + 0.0001 Co2+ + 0.133508 CTP + 0.000709 Copper + 0.09158 L-Cysteine + 0.026166 DATP + 0.027017 DCTP + 0.027017 DGTP + 0.026166 DTTP + 0.000223 FAD + 0.006715 Fe2+ + 0.007808 Iron (Fe3+) + 0.26316 L-Glutamine + 0.26316 L-Glutamate + 0.612638 Glycine + 0.215096 GTP + 48.6015 H2O + 0.094738 L-Histidine + 0.290529 L-Isoleucine + 0.195193 Potassium + 0.450531 L-Leucine + 0.343161 L-Lysine + 0.153686 L-Methionine + 0.008675 Magnesium + 0.000223 5,10-Methylenetetrahydrofolate + 0.000691 Manganese + 0.0001 Menaquinol 8 + 0.001831 NAD+ + 0.000447 NADP+ + 0.185265 L-Phenylalanine + 0.221055 L-Proline + 0.000223 Pyridoxal 5'-phosphate + 0.000223 Riboflavin C17H20N4O6 + 0.215792 L-Serine + 0.004338 Sulfate + 0.000223 5,6,7,8-Tetrahydrofolate + 0.000223 Thiamine diphosphate + 0.253687 L-Threonine + 0.056843 L-Tryptophan + 0.137896 L-Tyrosine + 0.1 Undecaprenyl-diphospho-N-acetylmuramoyl-(N-acetylglucosamine)-L-ala-D-glu-meso-2,6-diaminopimeloyl-D-ala-D-ala + 0.144104 UTP + 0.423162 L-Valine + 0.000341 Zinc → 53.95 ADP + 53.95 H+ + 53.9457 Phosphate + 0.773903 Diphosphate  (cytosol)

20. L-phenylalanine oxidoreductase (decarboxylating)
   O2 + L-Phenylalanine → CO2 + H2O + 2 Phenylacetamide  (cytosol)

Genes: OOCKOHEF_02646, OOCKOHEF_02263, OOCKOHEF_02857, OOCKOHEF_03560, OOCKOHEF_04025, OOCKOHEF_01047, OOCKOHEF_03764, OOCKOHEF_00307, OOCKOHEF_01344, OOCKOHEF_01764, OOCKOHEF_03188, OOCKOHEF_03846, OOCKOHEF_02973, OOCKOHEF_02974, OOCKOHEF_02725, OOCKOHEF_02009